One subsystem of AGORA2 Escherichia coli P0301867 7, a genome-scale metabolic model of Escherichia coli P0301867 7, version 2.01: 24 reactions and 18 genes.

- chorismate + L-glutamine => 4-amino-4-deoxychorismate + L-glutamate in the cytosol. 4-amino-4-deoxychorismate synthase (EC 2.6.1.85), encoded by 1116070.3.2041_22.peg or 1116070.3.3725_21.peg.
- 4-amino-4-deoxychorismate => 4-Aminobenzoate + proton + Pyruvate in the cytosol. 4-aminobenzoate synthase (EC 4.1.3.38), encoded by 1116070.3.1255.peg.
- 2-Amino-4-hydroxy-6-hydroxymethyl-7,8-dihydropteridine + 4-Aminobenzoate => Dihydropteroate + Water in the cytosol. dihydropteroate synthase (EC 2.5.1.15), encoded by ECP03018677_RS17845.
- ATP + Dihydropteroate + L-glutamate => ADP + 7,8-Dihydrofolate + proton + hydrogenphosphate in the cytosol. dihydrofolate synthase (EC 6.3.2.12), encoded by 1116070.3.2596_11_19.peg.
- 7,8-Dihydrofolate + Nicotinamide adenine dinucleotide phosphate <=> Folate + Nicotinamide adenine dinucleotide phosphate - reduced in the cytosol. dihydrofolate reductase (EC 1.5.1.3), encoded by ECP03018677_RS09285 or ECP03018677_RS00590.
- 7,8-Dihydrofolate + proton + Nicotinamide adenine dinucleotide phosphate - reduced <=> Nicotinamide adenine dinucleotide phosphate + 5,6,7,8-Tetrahydrofolate in the cytosol. Dihydrofolate Reductase (EC 1.5.1.3), encoded by 1116070.3.109_12.peg.
- ATP + L-glutamate + 5,6,7,8-Tetrahydrofolate => ADP + proton + hydrogenphosphate + Tetrahydrofolyl-[Glu](2) in the cytosol. TetrahydrofolateL-glutamate gamma-ligase (ADP-forming) (EC 6.3.2.17), encoded by 1116070.3.2596_11_19.peg.
- 2-Amino-4-hydroxy-6-hydroxymethyl-7,8-dihydropteridine diphosphate + 4-Aminobenzoate => Dihydropteroate + Diphosphate in the cytosol. dihydropteroate synthase (EC 2.5.1.15), encoded by 1116070.3.3551.peg.
- 10-Formyltetrahydrofolate + ATP + 4 L-glutamate => 10-formyltetrahydrofolate-[Glu](5) + ADP + 3 Water + proton + hydrogenphosphate in the cytosol. Folylpolyglutamate Synthetase (10Fthf) (EC 6.3.2.17), encoded by ECP03018677_RS13100 and ECP03018677_RS13100.
- 7,8-dihydroneopterin 3-triphosphate(4-) + 3 Water => Dihydroneopterin + 2 proton + 3 hydrogenphosphate in the cytosol. alkaline phosphatase (Dihydroneopterin) (EC 3.1.3.1), no gene assigned.
- Dihydroneopterin => 2-Amino-4-hydroxy-6-hydroxymethyl-7,8-dihydropteridine + glycolaldehyde in the cytosol. dihydroneopterin aldolase (EC 4.1.2.25), encoded by 1116070.3.3422_7.peg.
- 2-Amino-4-hydroxy-6-hydroxymethyl-7,8-dihydropteridine + ATP => 2-Amino-4-hydroxy-6-hydroxymethyl-7,8-dihydropteridine diphosphate + AMP + proton in the cytosol. 2-amino-4-hydroxy-6-hydroxymethyldihydropteridine diphosphokinase (EC 2.7.6.3), encoded by 1116070.3.202.peg.
- meso-2,6-Diaminoheptanedioate + Water + Nicotinamide adenine dinucleotide phosphate <=> proton + L-2-Amino-6-oxopimelate + Nicotinamide adenine dinucleotide phosphate - reduced + Ammonium in the cytosol. Meso-diaminopimelate D-dehydrogenase (EC 1.4.1.16), encoded by 1116070.3.3084.peg.
- 7,8-dihydroneopterin 3-triphosphate(4-) + Water => Dihydroneopterin monophosphate + proton + Diphosphate in the cytosol. Dihydroneopterin triphosphate pyrophosphatase (EC 3.6.1.-), no gene assigned.
- Dihydroneopterin monophosphate + Water => Dihydroneopterin + hydrogenphosphate in the cytosol. Dihydroneopterin monophosphate dephosphorylase (EC 3.6.1.-), no gene assigned.
- 5-formyltetrahydrofolate(2-) + ATP => ADP + 5,10-Methenyltetrahydrofolate + hydrogenphosphate in the cytosol. 5-Formethyltetrahydrofolate Cyclo-Ligase (EC 6.3.3.2), encoded by ECP03018677_RS16040.
- Water + 5,10-Methenyltetrahydrofolate <=> 10-Formyltetrahydrofolate + proton in the cytosol. Methenyltetrahydrofolate Cyclohydrolase (EC 3.5.4.9), encoded by ECP03018677_RS02975 and ECP03018677_RS02975.
- 10-Formyltetrahydrofolate + Water => Formate + proton + 5,6,7,8-Tetrahydrofolate in the cytosol. formyltetrahydrofolate deformylase (EC 3.5.1.10), encoded by ECP03018677_RS07055.
- 5,10-Methylenetetrahydrofolate + Nicotinamide adenine dinucleotide phosphate <=> 5,10-Methenyltetrahydrofolate + Nicotinamide adenine dinucleotide phosphate - reduced in the cytosol. Methylenetetrahydrofolate Dehydrogenase (NADP) (EC 1.5.1.5), encoded by ECP03018677_RS02975 and ECP03018677_RS02975.
- 5-Methyltetrahydrofolate + Nicotinamide adenine dinucleotide phosphate <=> 2 proton + 5,10-Methylenetetrahydrofolate + Nicotinamide adenine dinucleotide phosphate - reduced in the cytosol. methylenetetrahydrofolate reductase NADPH2 (EC 1.5.1.20), encoded by ECP03018677_RS22230.
- GTP + Water => Formamidopyrimidine nucleoside triphosphate in the cytosol. GTP 7, 8-8, 9-Dihydrolase (EC 3.5.4.16), encoded by ECP03018677_RS12180.
- Formamidopyrimidine nucleoside triphosphate + Water => 2,5-Diaminopyrimidine nucleoside triphosphate + Formate + proton in the cytosol. Formamidopyrimidine Nucleoside Triphosphate 7, 8-8, 9-Dihydrolase (EC 3.5.4.16), encoded by ECP03018677_RS12180.
- 2,5-Diaminopyrimidine nucleoside triphosphate => 2,5-Diamino-6-(5-triphosphoryl-3,4-trihydroxy-2-oxopentyl)- amino-4-oxopyrimidine in the cytosol. GTP 7, 8-8, 9-Dihydrolase (EC 3.5.4.16), encoded by ECP03018677_RS12180.
- 7,8-dihydroneopterin 3-triphosphate(4-) + Water => 2,5-Diamino-6-(5-triphosphoryl-3,4-trihydroxy-2-oxopentyl)- amino-4-oxopyrimidine in the cytosol. 2-Amino-4-Hydroxy-6- (Erythro-1, 2, 3-Trihydroxypropyl) Dihydropteridine Triphosphate 7, 8-8, 9-Dihydrolase (EC 3.5.4.16), encoded by ECP03018677_RS12180.

Genes: 1116070.3.1255.peg, 1116070.3.2041_22.peg, 1116070.3.3725_21.peg, 1116070.3.3084.peg, ECP03018677_RS09285, ECP03018677_RS00590, 1116070.3.109_12.peg, 1116070.3.2596_11_19.peg, 1116070.3.3422_7.peg, ECP03018677_RS17845, 1116070.3.3551.peg, ECP03018677_RS13100, ECP03018677_RS16040, ECP03018677_RS07055, 1116070.3.202.peg, ECP03018677_RS22230, ECP03018677_RS02975, ECP03018677_RS12180

Subsystem: Folate metabolism